dTDP-L-rhamnose biosynthesis in an organism or community that the file does not name
Subsystem of GCA_003479805.1 (dienerlab/2026_strain_course), a genome-scale metabolic model of an organism or community that the file does not name. It holds 7 reactions and 4 genes.

1. alpha-D-Glucose 1-phosphate 1,6-phosphomutase, EC 5.4.2.2
   Glucose-1-phosphate <-> D-glucose-6-phosphate  (cytosol)
   Genes: QUHV01000001_1_7

2. D-Ribose 1,5-phosphomutase, EC 5.4.2.2
   Ribose 1-phosphate <-> ribose-5-phosphate  (cytosol)
   Genes: QUHV01000001_1_7

3. dTTP:alpha-D-glucose-1-phosphate thymidylyltransferase, EC 2.7.7.24
   Glucose-1-phosphate + TTP <-> PPi + dTDPglucose  (cytosol)
   Genes: QUHV01000020_1_3

4. dTDPglucose 4,6-hydro-lyase, EC 4.2.1.46
   dTDPglucose -> H2O + dTDP-4-oxo-6-deoxy-D-glucose  (cytosol)
   Genes: QUHV01000008_1_95 or QUHV01000020_1_5

5. alpha-D-Hexose 1-phosphate 1,6-phosphomutase, EC 5.4.2.2
   alpha-D-Hexose 1-phosphate <-> alpha-D-Hexose 6-phosphate  (cytosol)
   Genes: QUHV01000001_1_7

6. alpha-D-glucose 1,6-phosphomutase, EC 5.4.2.2
   Glucose-1-phosphate <-> beta-D-Glucose 6-phosphate  (cytosol)
   Genes: QUHV01000001_1_7

7. D-Ribose 1,5-phosphomutase, EC 5.4.2.2
   Ribose 1-phosphate <-> alpha-D-Ribose 5-phosphate  (cytosol)
   Genes: QUHV01000001_1_7

Genes: QUHV01000001_1_7, QUHV01000020_1_3, QUHV01000008_1_95, QUHV01000020_1_5